Limonene and pinene degradation in Mycobacterium intracellulare ATCC 13950
Subsystem of 487521.10 (emmamglass/ProbioticsAndWomensHealth), a genome-scale metabolic model of Mycobacterium intracellulare ATCC 13950. It holds 10 reactions and 88 genes.
The model file names no subsystems; reactions are grouped by the subsystem or pathway that their identifiers have in BiGG, VMH, KEGG or MetaCyc, so a group may be only a fragment of its pathway.
The model names genes by KEGG entries, such as mia:OCU_33900. These are probably homologs, not this organism's own genes.

1. Aldehyde:NAD+ oxidoreductase (rxn04234_c), EC 1.2.1.3
   Perillaldehyde + H2O + NAD ⇌ Perillic acid + NADH + 2 H+  (cytosol)
   Genes: mia:OCU_33900 or mia:OCU_08010 or mit:OCO_50310 or mit:OCO_12500 or mia:OCU_41230 or mia:OCU_48610 or mit:OCO_14280 or mit:OCO_49740 or mia:OCU_17300 or mft:XA26_02710 or mit:OCO_13440 or mia:OCU_11780 or mit:OCO_06050 or mit:OCO_19020 or rop:ROP_pROB01-04030 or psea:WY02_17810 or bxe:Bxe_A0172 or mia:OCU_13130 or mchi:AN480_05245

2. cis-2-Methyl-5-isopropylhexa-2,5-dienoyl-CoA hydro-lyase (rxn04274_c), EC 4.2.1.17
   cis-2-Methyl-5-isopropylhexa-2,5-dienoyl-CoA + H2O ⇌ 3-Hydroxy-2,6-dimethyl-5-methylene-heptanoyl-CoA  (cytosol)
   Genes: mit:OCO_07560 or mit:OCO_05190 or mia:OCU_17660 or mye:AB431_01850 or mia:OCU_13210 or mia:OCU_33550 or mit:OCO_37300 or mia:OCU_08540 or mia:OCU_48680 or mcht:MCHIJ_42380 or mit:OCO_07210 or mia:OCU_27690 or mia:OCU_19420 or myo:OEM_17140 or mia:OCU_44020 or mia:OCU_09020 or mit:OCO_13380 or mia:OCU_14300 or mit:OCO_35170 or mit:OCO_31590 or mia:OCU_10990 or mia:OCU_02570 or mit:OCO_11930 or mit:OCO_45890 or mid:MIP_01012 or mia:OCU_37760 or mit:OCO_27860 or god:GKZ92_03765 or mchi:AN480_02875 or mit:OCO_28130 or mit:OCO_09560 or myo:OEM_14500 or mia:OCU_34070 or fal:FRAAL4766 or sdf:ACG33_12435 or mit:OCO_43910 or mit:OCO_19410 or mir:OCQ_45030 or mav:MAV_2551 or mit:OCO_10970 or mia:OCU_13250

3. trans-2-Methyl-5-isopropylhexa-2,5-dienoyl-CoA hydro-lyase (rxn04275_c), EC 4.2.1.17
   trans-2-Methyl-5-isopropylhexa-2,5-dienoyl-CoA + H2O ⇌ 3-Hydroxy-2,6-dimethyl-5-methylene-heptanoyl-CoA  (cytosol)
   Genes: mit:OCO_07560 or mit:OCO_05190 or mia:OCU_17660 or mye:AB431_01850 or mia:OCU_13210 or mia:OCU_33550 or mit:OCO_37300 or mia:OCU_08540 or mia:OCU_48680 or mcht:MCHIJ_42380 or mit:OCO_07210 or mia:OCU_27690 or mia:OCU_19420 or myo:OEM_17140 or mia:OCU_44020 or mia:OCU_09020 or mit:OCO_13380 or mia:OCU_14300 or mit:OCO_35170 or mit:OCO_31590 or mia:OCU_10990 or mia:OCU_02570 or mit:OCO_11930 or mit:OCO_45890 or mid:MIP_01012 or mia:OCU_37760 or mit:OCO_27860 or god:GKZ92_03765 or mchi:AN480_02875 or mit:OCO_28130 or mit:OCO_09560 or myo:OEM_14500 or mia:OCU_34070 or fal:FRAAL4766 or sdf:ACG33_12435 or mit:OCO_43910 or mit:OCO_19410 or mir:OCQ_45030 or mav:MAV_2551 or mit:OCO_10970 or mia:OCU_13250

4. limonene,NADPH:oxygen oxidoreductase (rxn16230_c), EC 1.14.13.107
   (+)-Limonene + NADPH + O2 + H+ → Limonene oxide + H2O + NADP  (cytosol)
   Genes: trb:HB776_22705 or sphj:BSL82_10485 or mid:MIP_03607 or mia:OCU_04550 or myv:G155_01850 or rop:ROP_46710 or src:M271_44285 or mche:BB28_02480 or mit:OCO_26110 or mxe:MYXE_04650

5. (S)-limonene,NADH:oxygen oxidoreductase (rxn16222_c), EC 1.14.13.107
   Limonene + NADH + O2 + H+ → (4S)-Limonene-1,2-epoxide + H2O + NAD  (cytosol)
   Genes: trb:HB776_22705 or sphj:BSL82_10485 or mid:MIP_03607 or mia:OCU_04550 or myv:G155_01850 or rop:ROP_46710 or src:M271_44285 or mche:BB28_02480 or mit:OCO_26110 or mxe:MYXE_04650

6. Limonene 1,2-Monooxygenase (rxn04264_c), EC 1.14.13.107
   NADH + O2 + H+ + (+)-Limonene → H2O + NAD + Limonene oxide  (cytosol)
   Genes: trb:HB776_22705 or sphj:BSL82_10485 or mid:MIP_03607 or mia:OCU_04550 or myv:G155_01850 or rop:ROP_46710 or src:M271_44285 or mche:BB28_02480 or mit:OCO_26110 or mxe:MYXE_04650

7. (S)-limonene,NADPH:oxygen oxidoreductase (rxn16226_c), EC 1.14.13.107
   NADPH + O2 + H+ + Limonene → H2O + NADP + (4S)-Limonene-1,2-epoxide  (cytosol)
   Genes: trb:HB776_22705 or sphj:BSL82_10485 or mid:MIP_03607 or mia:OCU_04550 or myv:G155_01850 or rop:ROP_46710 or src:M271_44285 or mche:BB28_02480 or mit:OCO_26110 or mxe:MYXE_04650

8. limonene-1,2-epoxide hydrolase (rxn16224_c), EC 3.3.2.8
   (1R,2R,4S)-1-methyl-4-(prop-1-en-2-yl)cyclohexane-1,2-diol → H2O + (4S)-Limonene-1,2-epoxide  (cytosol)
   Genes: mia:OCU_34650 or mgro:FZ046_16945 or mit:OCO_25480

9. limonene-1,2-epoxide hydrolase (rxn04034_c), EC 3.3.2.8
   Limonene-1,2-diol → Limonene oxide + H2O  (cytosol)
   Genes: mia:OCU_34650 or mgro:FZ046_16945 or mit:OCO_25480

10. 4-isopropenyl-7-methyloxepan-2-one lactonohydrolase (rxn14136_c), EC 3.1.1.83
   (4S,7R)-4-Isopropenyl-7-methyl-2-oxo-oxepanone + H2O → (3S)-6-Hydroxy-3-isopropenyl-heptanoate + H+  (cytosol)
   Genes: nad:NCTC11293_06010 or tpx:Turpa_1186 or pla:Plav_0870 or pmob:HG718_09215 or mul:MUL_2832 or rrz:CS378_23610 or lmoi:VV02_08280 or brc:BCCGELA001_11680 or lmoi:VV02_16325 or mid:MIP_04719 or pla:Plav_1797 or huw:FPZ11_16620 or dsu:Dsui_1821 or mia:OCU_18760 or brc:BCCGELA001_30945